One subsystem of bg11-EX_photon_e:5.41-1_b_sunrise_30Context_Model (extrevaro/e-merlin), a genome-scale metabolic model of an organism or community that the file does not name: 20 reactions and 20 genes.
The model file names no subsystems; reactions are grouped by the subsystem or pathway that their identifiers have in BiGG, VMH, KEGG or MetaCyc, so a group may be only a fragment of its pathway.

1. Aspartate carbamoyltransferase, EC 2.1.3.2
   L-Aspartate + Carbamoyl phosphate -> H+ + Phosphate + N-Carbamoyl-L-aspartate  (cytosol)
   Genes: SGL_RS10555

2. Dihydroorotase, EC 3.5.2.3
   H2O + (S)-Dihydroorotate <-> H+ + N-Carbamoyl-L-aspartate  (cytosol)
   Genes: SGL_RS03805 or SGL_RS12080

3. Adenylosuccinate synthase, EC 6.3.4.4
   L-Aspartate + IMP C10H11N4O8P + GTP C10H12N5O14P3 -> 2 H+ + N6-(1,2-Dicarboxyethyl)-AMP + GDP C10H12N5O11P2 + Phosphate  (cytosol)
   Genes: SGL_RS05700

4. Adenylsuccinate lyase, EC 4.3.2.2
   N6-(1,2-Dicarboxyethyl)-AMP <-> Fumarate + AMP C10H12N5O7P  (cytosol)
   Genes: SGL_RS11780

5. Adenylosuccinate lyase, EC 4.3.2.2
   (S)-2-[5-Amino-1-(5-phospho-D-ribosyl)imidazole-4-carboxamido]succinate <-> 5-Amino-1-(5-Phospho-D-ribosyl)imidazole-4-carboxamide + Fumarate  (cytosol)
   Genes: SGL_RS11780

6. Phosphoribosylaminoimidazolecarboxamide formyltransferase, EC 2.1.2.3
   5-Amino-1-(5-Phospho-D-ribosyl)imidazole-4-carboxamide + 10-Formyltetrahydrofolate <-> 5-Formamido-1-(5-phospho-D-ribosyl)imidazole-4-carboxamide + 5,6,7,8-Tetrahydrofolate  (cytosol)
   Genes: SGL_RS18300

7. IMP cyclohydrolase, EC 2.1.2.3, 3.5.4.10
   H2O + IMP C10H11N4O8P <-> 5-Formamido-1-(5-phospho-D-ribosyl)imidazole-4-carboxamide  (cytosol)
   Genes: SGL_RS18300

8. Phosphoribosylglycinamide formyltransferase, EC 2.1.2.2
   10-Formyltetrahydrofolate + N1-(5-Phospho-D-ribosyl)glycinamide <-> H+ + 5,6,7,8-Tetrahydrofolate + N2-Formyl-N1-(5-phospho-D-ribosyl)glycinamide  (cytosol)
   Genes: SGL_RS14055

9. Phosphoribosylformylglycinamidine synthase, EC 6.3.5.3
   H2O + ATP C10H12N5O13P3 + L-Glutamine + N2-Formyl-N1-(5-phospho-D-ribosyl)glycinamide -> ADP C10H12N5O10P2 + H+ + Phosphate + L-Glutamate + 2-(Formamido)-N1-(5-phospho-D-ribosyl)acetamidine  (cytosol)
   Genes: SGL_RS02220 and SGL_RS15525 and SGL_RS15530

10. Phosphoribosylaminoimidazole synthase, EC 6.3.3.1
   ATP C10H12N5O13P3 + 2-(Formamido)-N1-(5-phospho-D-ribosyl)acetamidine -> ADP C10H12N5O10P2 + 2 H+ + Phosphate + 5-amino-1-(5-phospho-D-ribosyl)imidazole  (cytosol)
   Genes: SGL_RS15145

11. CTP synthase (glutamine), EC 6.3.4.2
   H2O + ATP C10H12N5O13P3 + L-Glutamine + UTP C9H11N2O15P3 -> ADP C10H12N5O10P2 + 2 H+ + Phosphate + L-Glutamate + CTP C9H12N3O14P3  (cytosol)
   Genes: SGL_RS10805

12. IMP dehydrogenase, EC 1.1.1.205
   H2O + IMP C10H11N4O8P + NAD+ -> H+ + NADH + Xanthosine 5'-phosphate  (cytosol)
   Genes: SGL_RS08785

13. GMP synthase, EC 6.3.5.2
   ATP C10H12N5O13P3 + Ammonium + Xanthosine 5'-phosphate -> GMP C10H12N5O8P + 2 H+ + Diphosphate + AMP C10H12N5O7P  (cytosol)
   Genes: SGL_RS13520

14. GMP synthase, EC 6.3.5.2
   H2O + ATP C10H12N5O13P3 + L-Glutamine + Xanthosine 5'-phosphate -> GMP C10H12N5O8P + 2 H+ + Diphosphate + L-Glutamate + AMP C10H12N5O7P  (cytosol)
   Genes: SGL_RS13520

15. Dihydoorotic acid dehydrogenase  irreversible, EC 1.3.99.11
   O2 + (S)-Dihydroorotate <-> Orotate C5H3N2O4 + Hydrogen peroxide  (cytosol)
   Genes: SGL_RS17005

16. Orotate phosphoribosyltransferase, EC 2.4.2.10
   Diphosphate + Orotidine 5'-phosphate <-> 5-Phospho-alpha-D-ribose 1-diphosphate + Orotate C5H3N2O4  (cytosol)
   Genes: SGL_RS12840

17. Glutamine phosphoribosyldiphosphate amidotransferase, EC 2.4.2.14
   H2O + 5-Phospho-alpha-D-ribose 1-diphosphate + L-Glutamine -> Diphosphate + L-Glutamate + 5-Phospho-beta-D-ribosylamine  (cytosol)
   Genes: SGL_RS13120

18. Phosphoribosylglycinamide synthase, EC 6.3.4.13
   ATP C10H12N5O13P3 + Glycine + 5-Phospho-beta-D-ribosylamine -> ADP C10H12N5O10P2 + H+ + Phosphate + N1-(5-Phospho-D-ribosyl)glycinamide  (cytosol)
   Genes: SGL_RS10950

19. Orotidine-5'-phosphate decarboxylase, EC 4.1.1.23
   H+ + Orotidine 5'-phosphate -> CO2 + UMP C9H11N2O9P  (cytosol)
   Genes: SGL_RS08270

20. Phosphoribosylaminoimidazolesuccinocarboxamide synthase, EC 6.3.2.6
   ATP C10H12N5O13P3 + L-Aspartate + 5-amino-1-(5-phospho-D-ribosyl)imidazole-4-carboxylate <-> ADP C10H12N5O10P2 + H+ + (S)-2-[5-Amino-1-(5-phospho-D-ribosyl)imidazole-4-carboxamido]succinate + Phosphate  (cytosol)
   Genes: SGL_RS06690

Subsystem: Purine and Pyrimidine Biosynthesis